UTP and CTP dephosphorylation II in an organism or community that the file does not name
Subsystem of MAG9 (Sahak212/metabolic_models), a genome-scale metabolic model of an organism or community that the file does not name. It holds 7 reactions and 22 genes.

- H2O + ATP → Phosphate + H+ + ADP in the cytosol. ATP phosphohydrolase (protein-secreting) (EC 7.6.2.2, 3.6.3.44), encoded by (contig_147_pilon_pilon_147496_149415 or contig_156_pilon_pilon_112299_114344 or contig_156_pilon_pilon_21389_22435 or contig_201_pilon_pilon_627558_628850 or contig_201_pilon_pilon_138498_137776 or contig_201_pilon_pilon_605922_605179 or contig_201_pilon_pilon_557997_558641 or contig_422_pilon_pilon_108565_106874 or contig_422_pilon_pilon_52904_53878 or contig_422_pilon_pilon_51942_52946 or contig_422_pilon_pilon_47320_48843 or contig_64_pilon_pilon_244377_245303 or contig_64_pilon_pilon_104545_103130 or contig_64_pilon_pilon_458354_459112) and (contig_156_pilon_pilon_157880_158623 or contig_24_pilon_pilon_174297_173551 or contig_52_pilon_pilon_2929_3675) and contig_201_pilon_pilon_172397_175198 and contig_201_pilon_pilon_19215_17779 and contig_64_pilon_pilon_298301_296790 and contig_64_pilon_pilon_295841_294453.
- H2O + UTP → Phosphate + H+ + UDP in the cytosol. UTP phosphohydrolase (EC 3.6.1.15), no gene assigned.
- H2O + GTP → Phosphate + H+ + GDP in the cytosol. GTP phosphohydrolase (vesicle-releasing) (EC 3.6.1.15), no gene assigned.
- NH3 + ATP + UTP → Phosphate + 2 H+ + ADP + CTP in the cytosol. UTP:ammonia ligase(ADP-forming) (EC 6.3.4.2), encoded by contig_64_pilon_pilon_322656_321061.
- H2O + CTP → Phosphate + H+ + CDP in the cytosol. CTP phosphohydrolase (EC 3.6.1.15), no gene assigned.
- H2O + ATP + L-Glutamine + UTP → Phosphate + 2 H+ + ADP + L-Glutamate + CTP in the cytosol. UTP:L-glutamine amido-ligase (ADP-forming) (EC 6.3.4.2), encoded by contig_64_pilon_pilon_322656_321061.
- H2O + ITP → Phosphate + H+ + IDP in the cytosol. ITP phosphohydrolase (EC 3.6.1.15), no gene assigned.